946_or_mb1_mdr_rdr_dp_mb2_lib_bz_fix (JorgeAEP/JorgeEspejel_MasterThesis): Aromatic Compounds Degradation, B Ketoadipate pathway
Organism: an organism or community that the file does not name
16 reactions and 17 genes.
The model file names no subsystems; reactions are grouped by the subsystem or pathway that their identifiers have in BiGG, VMH, KEGG or MetaCyc, so a group may be only a fragment of its pathway.

1. 4 hydroxybenzoate NADPHoxygen oxidoreductase  3 hydroxylating, EC 1.14.13.2, 1.14.13.33
   4-Hydroxybenzoate + H+ + Nicotinamide adenine dinucleotide phosphate - reduced + O2 => 3,4-Dihydroxybenzoate + H2O + Nicotinamide adenine dinucleotide phosphate  (cytosol)
   Genes: DJGOON_04168
   Rhea 19477, 19478; KEGG R01298; MetaNetX MNXR95009

2. Protocatechuate 3 4 dioxygenase, EC 1.13.11.3
   3,4-Dihydroxybenzoate + O2 => Cis,cis-Butadiene-1,2,4-tricarboxylate + 2 H+  (cytosol)
   Genes: DJGOON_06287 and DJGOON_06288
   Rhea 10084, 10085; KEGG R01631; MetaNetX MNXR102399

3. 3 carboxy cis cis muconate cycloisomerase, EC 5.5.1.2
   H+ + Cis,cis-Butadiene-1,2,4-tricarboxylate => 4-Carboxymuconolactone  (cytosol)
   Genes: DJGOON_05113
   Rhea 23656, 23657; KEGG R03307; MetaNetX MNXR101765

4. 4-CARBOXYMUCONOLACTONE-DECARBOXYLASE-RXN, EC 4.1.1.44
   H+ + 4-Carboxymuconolactone => CO2 + 5-Oxo-4,5-dihydrofuran-2-acetate  (cytosol)
   Genes: DJGOON_05112 or DJGOON_05477
   KEGG R03470; MetaNetX MNXR94999

5. 3-oxoadipate enol-lactone hydrolase, EC 3.1.1.24
   5-Oxo-4,5-dihydrofuran-2-acetate + H2O => 3-Oxoadipate + H+  (cytosol)
   Genes: DJGOON_05110
   Rhea 10184, 10185; KEGG R02991; MetaNetX MNXR102247

6. 3-oxoadipate CoA-transferase, EC 2.8.3.6
   3-Oxoadipate + Succinyl-CoA => 3-Oxoadipyl-CoA + Succinate  (cytosol)
   Genes: DJGOON_06257 and DJGOON_06258
   Rhea 12048, 12049; KEGG R02990; MetaNetX MNXR94940

7. Benzoate 1,2-dioxygenase, EC 1.14.12.10
   Benzoate + H+ + Nicotinamide adenine dinucleotide - reduced + O2 => Cis-1,2-Dihydroxycyclohexa-3,5-diene-1-carboxylate + Nicotinamide adenine dinucleotide  (cytosol)
   Genes: (DJGOON_01122 and DJGOON_01123) or (DJGOON_01122 and DJGOON_03205)
   Rhea 12633, 12634; KEGG R05621; MetaNetX MNXR96359

8. 1,2-dihydrodihydroxybenzoate dehydrogenase, EC 1.3.1.25
   Cis-1,2-Dihydroxycyclohexa-3,5-diene-1-carboxylate + Nicotinamide adenine dinucleotide => Catechol + CO2 + Nicotinamide adenine dinucleotide - reduced  (cytosol)
   Rhea 11560, 11561; KEGG R00813; MetaNetX MNXR96366

9. Feruloyl coenzyme A synthetase  AMP forming, EC 6.2.1.12
   3,4-Dihydroxy-trans-cinnamate + ATP + Coenzyme A => AMP + Caffeoyl-CoA + Diphosphate  (cytosol)
   Genes: DJGOON_06222
   Rhea 36299, 36300; KEGG R01943; MetaNetX MNXR96446

10. Enoyl CoA hydratasealdolase
   Caffeoyl-CoA + H2O => 3,4-dihydroxybenzaldehyde + Acetyl-CoA  (cytosol)
   Rhea 36307, 36308; MetaNetX MNXR96441

11. Vanillin NAD oxidoreductase  34dhbald
   3,4-dihydroxybenzaldehyde + H2O + Nicotinamide adenine dinucleotide => 3,4-Dihydroxybenzoate + 2 H+ + Nicotinamide adenine dinucleotide - reduced  (cytosol)
   Genes: DJGOON_00069
   Rhea 36311, 36312; MetaNetX MNXR105210

12. Dehydroshikimate dehydratase, EC 4.2.1.118
   3-Dehydroshikimate => 3,4-Dihydroxybenzoate + H2O  (cytosol)
   Genes: DJGOON_05109
   Rhea 24848, 24849; KEGG R01627; MetaNetX MNXR97453

13. Feruloyl coenzyme A synthetase  AMP forming, EC 6.2.1.12, 6.2.1.34
   ATP + Coenzyme A + Ferulate => AMP + Feruloyl-CoA + Diphosphate  (cytosol)
   Genes: DJGOON_06222
   Rhea 36251, 36252; KEGG R02194; MetaNetX MNXR99582

14. Enoyl coa hydratasealdolase, EC 4.1.2.41
   Feruloyl-CoA + H2O => Acetyl-CoA + Vanillin  (cytosol)
   MetaNetX MNXR99474

15. VanillinNAD oxidoreductase, EC 1.2.1.67
   H2O + Nicotinamide adenine dinucleotide + Vanillin => 2 H+ + Nicotinamide adenine dinucleotide - reduced + Vanillate  (cytosol)
   Genes: DJGOON_00069
   Rhea 13309, 13310; KEGG R05699; MetaNetX MNXR105208

16. Vanillateoxygen oxidoreductase  demethylating, EC 1.14.13.82
   H+ + Nicotinamide adenine dinucleotide - reduced + O2 + Vanillate => 3,4-Dihydroxybenzoate + Formaldehyde + H2O + Nicotinamide adenine dinucleotide  (cytosol)
   Genes: DJGOON_00456 and DJGOON_00457
   Rhea 13021, 13022; KEGG R05274; MetaNetX MNXR105212

Genes: DJGOON_06257, DJGOON_06258, DJGOON_05112, DJGOON_05477, DJGOON_04168, DJGOON_01122, DJGOON_01123, DJGOON_03205, DJGOON_06222, DJGOON_05109, DJGOON_05113, DJGOON_05110, DJGOON_06287, DJGOON_06288, DJGOON_00069, DJGOON_00456, DJGOON_00457